Ubiquinone and other terpenoid-quinone biosynthesis in Gardnerella vaginalis 55152
Subsystem of 698955.3 (emmamglass/Gardnerella_Pangenome), a genome-scale metabolic model of Gardnerella vaginalis 55152. It holds 7 reactions and 4 genes.
The model file names no subsystems; reactions are grouped by the subsystem or pathway that their identifiers have in BiGG, VMH, KEGG or MetaCyc, so a group may be only a fragment of its pathway.
The model names genes by KEGG entries, such as gvg:HMPREF0421_20325. These are probably homologs, not this organism's own genes.

1. Tyrosine Transaminase, EC 2.6.1.1, 2.6.1.5, 2.6.1.57
   2-Oxoglutarate + L-Tyrosine <=> L-Glutamate + p-hydroxyphenylpyruvate  (cytosol)
   Genes: gvg:HMPREF0421_20325 or gvh:HMPREF9231_0222

2. rxn04673, EC 2.5.1.-
   1-4-Dihydroxy-2-naphthoate + Phytyl diphosphate => Demethylphylloquinone + CO2 + PPi + 2 H+  (cytosol)
   Genes: gvh:HMPREF9231_0993

3. rxn04674, EC 2.1.1.163
   S-Adenosyl-L-methionine + Demethylphylloquinone => Vitamin K1 + S-Adenosyl-homocysteine + H+  (cytosol)
   Genes: limn:HKT17_03515

4. R08774, EC 2.1.1.201
   2-Polyprenyl-6-methoxy-1,4-benzoquinone + S-Adenosyl-L-methionine <=> 2-Polyprenyl-3-methyl-6-methoxy-1,4-benzoquinone + S-Adenosyl-homocysteine + H+  (cytosol)
   Genes: limn:HKT17_03515

5. S-Adenosyl-L-Methione:Demethylmenaquinone Methyltransferase, EC 2.1.1.163
   S-Adenosyl-L-methionine + 2dmmq7 <=> mql7 + S-Adenosyl-homocysteine + H+  (cytosol)
   Genes: limn:HKT17_03515

6. S-adenosyl-L-methione:demethylmenaquinol methyltransferase, EC 2.1.1.163
   Demethylmenaquinol + S-Adenosyl-L-methionine <=> Menaquinol + S-Adenosyl-homocysteine + H+  (cytosol)
   Genes: limn:HKT17_03515

7. rxn03397_c, EC 2.1.1.201
   2-Octaprenyl-6-methoxy-1,4-benzoquinone + S-Adenosyl-L-methionine => 2-Octaprenyl-3-methyl-6-methoxy-1,4-benzoquinone + S-Adenosyl-homocysteine + H+  (cytosol)
   Genes: limn:HKT17_03515